One subsystem of AGORA2 Streptococcus pneumoniae PCS70012, a genome-scale metabolic model of Streptococcus pneumoniae PCS70012, version 2.01: 12 reactions and 9 genes.

- L-aspartate + ATP => 4-Phospho-L-aspartate + ADP in the cytosol. aspartate kinase, irreversible, encoded by 1159085.3.1414.peg.
- L-Aspartate 4-semialdehyde + NADP+ + phosphate <=> 4-Phospho-L-aspartate + H+ + NADPH in the cytosol. aspartate-semialdehyde dehydrogenase (EC 1.2.1.11), encoded by 1159085.3.837_2.peg. MetaNetX MNXR832.
- Choline sulfate + H2O => Choline + H+ + sulfate in the cytosol. Choline sulfate sulfohydrolase (EC 3.1.6.6), encoded by PCS70012_RS03790. MetaNetX MNXR1156.
- L-homoserine + NAD+ <=> L-Aspartate 4-semialdehyde + H+ + NADH in the cytosol. homoserine dehydrogenase (NADH) (EC 1.1.1.3), encoded by 1159085.3.532.peg. MetaNetX MNXR3044.
- L-homoserine + NADP+ <=> L-Aspartate 4-semialdehyde + H+ + NADPH in the cytosol. homoserine dehydrogenase (NADPH) (EC 1.1.1.3), encoded by 1159085.3.532.peg. MetaNetX MNXR3045.
- ATP + L-homoserine => ADP + H+ + O-phosphonato-L-homoserine(2-) in the cytosol. homoserine kinase (EC 2.7.1.39), encoded by 1159085.3.533_6.peg. Rhea 13988; KEGG R01771; MetaNetX MNXR100737.
- H2O + O-phosphonato-L-homoserine(2-) => phosphate + L-threonine in the cytosol. Threonine Synthase (EC 4.2.3.1), encoded by 1159085.3.2004.peg. KEGG R01466; MetaNetX MNXR104846.
- L-threonine => 2-Oxobutanoate + Ammonium in the cytosol. L-Threonine Deaminase (EC 4.3.1.19), encoded by 1159085.3.1380_1.peg. KEGG R00996; MetaNetX MNXR104714.
- 3-Phospho-D-glycerate + NAD+ <=> 3-phosphonatooxypyruvate(3-) + H+ + NADH in the cytosol. 3-Phospho-D-glycerateNAD+ 2-oxidoreductase (EC 1.1.1.95), no gene assigned. MetaNetX MNXR4184.
- 3-phosphonatooxypyruvate(3-) + L-glutamate => 2-Oxoglutarate + O-Phospho-L-serine in the cytosol. Phosphoserine Transaminase (EC 2.6.1.52), no gene assigned. Rhea 14332; KEGG R04173; MetaNetX MNXR103225.
- H2O + O-Phospho-L-serine => phosphate + L-serine in the cytosol. Phosphoserine Phosphatase (L-Serine) (EC 3.1.3.3), encoded by 1159085.3.724_4.peg. Rhea 21211; KEGG R00582; MetaNetX MNXR103260.
- L-serine + 5,6,7,8-Tetrahydrofolate <=> Glycine + H2O + 5,10-Methylenetetrahydrofolate in the cytosol. Glycine Hydroxymethyltransferase, Reversible (EC 2.1.2.1), encoded by 1159085.3.827.peg. Rhea 15484; KEGG R00945; MetaNetX MNXR100142.

Subsystem: Glycine, serine, alanine, and threonine metabolism